One subsystem of EMBL GEMs Lactobacillus helveticus CAUH18, a genome-scale metabolic model of Lactobacillus helveticus CAUH18: 14 reactions and 9 genes.
The model file names no subsystems; reactions are grouped by the subsystem or pathway that their identifiers have in BiGG, VMH, KEGG or MetaCyc, so a group may be only a fragment of its pathway.

1. Acetyl-CoA C-acyltransferase (decanoyl-CoA) (r), EC 2.3.1.9
   3-Oxododecanoyl-CoA + CoA → Acetyl-CoA + Decanoyl-CoA (n-C10:0CoA)  (cytosol)
   Genes: WP_023190741.1

2. Acetyl-CoA C-acetyltransferase, EC 2.3.1.9
   2 Acetyl-CoA ⇌ Acetoacetyl-CoA + CoA  (cytosol)
   Genes: WP_023190741.1

3. Acetyl-CoA C-acyltransferase (butanoyl-CoA) (r), EC 2.3.1.9
   Acetyl-CoA + Butanoyl-CoA ⇌ 3-Oxohexanoyl-CoA + CoA  (cytosol)
   Genes: WP_023190741.1

4. Acetyl-CoA C-acyltransferase (hexanoyl-CoA) (r), EC 2.3.1.9
   Acetyl-CoA + Hexanoyl-CoA (n-C6:0CoA) ⇌ 3-Oxooctanoyl-CoA + CoA  (cytosol)
   Genes: WP_023190741.1

5. Acetyl-CoA C-acyltransferase (octanoyl-CoA) (r), EC 2.3.1.9
   Acetyl-CoA + Octanoyl-CoA (n-C8:0CoA) ⇌ 3-Oxodecanoyl-CoA + CoA  (cytosol)
   Genes: WP_023190741.1

6. Acetyl-CoA C-acyltransferase (dodecanoyl-CoA) (r), EC 2.3.1.9
   Acetyl-CoA + Dodecanoyl-CoA (n-C12:0CoA) ⇌ 3-Oxotetradecanoyl-CoA + CoA  (cytosol)
   Genes: WP_023190741.1

7. Acetyl-CoA C-acyltransferase (tetradecanoyl-CoA) (r), EC 2.3.1.9
   Acetyl-CoA + Tetradecanoyl-CoA (n-C14:0CoA) ⇌ 3-Oxohexadecanoyl-CoA + CoA  (cytosol)
   Genes: WP_023190741.1

8. Acetyl-CoA acyltransferase (hexadecanoyl-CoA), (r)
   3-Oxooctadecanoyl-CoA + CoA ⇌ Acetyl-CoA + Palmitoyl-CoA (n-C16:0CoA)  (cytosol)
   Genes: WP_023190741.1

9. Acetyl-CoA carboxylase, EC 6.4.1.2
   Acetyl-CoA + ATP + Bicarbonate → ADP + H+ + Malonyl-CoA + Phosphate  (cytosol)
   Genes: accB [WP_013855208_1] and WP_013855212.1 and AADV52_RS07555 [WP_014564296_1] and accC [WP_014919523_1]

10. Malonyl-CoA-ACP transacylase, EC 2.3.1.86
   Acyl carrier protein + Malonyl-CoA ⇌ CoA + Malonyl-[acyl-carrier protein]  (cytosol)
   Genes: WP_014563396.1 and AADV52_RS07585 [WP_014919525_1]

11. Beta-ketoacyl-ACP synthase, EC 2.3.1.86
   Acetyl-ACP + H+ + Malonyl-[acyl-carrier protein] → Acyl carrier protein + Acetoacetyl-ACP + CO2  (cytosol)
   Genes: WP_014564299.1 or WP_054607628.1

12. Acetyl-CoA ACP transacylase, EC 2.3.1.86
   Acyl carrier protein + Acetyl-CoA ⇌ Acetyl-ACP + CoA  (cytosol)
   Genes: WP_014564299.1 or WP_054607628.1 or (WP_014563396.1 and WP_054607628.1)

13. Beta-ketoacyl-ACP synthase (2), EC 2.3.1.180
   Acetyl-CoA + H+ + Malonyl-[acyl-carrier protein] → Acetoacetyl-ACP + CO2 + CoA  (cytosol)
   Genes: WP_014564299.1 or WP_054607628.1

14. Malonyl-ACP decarboxylase, EC 4.1.1.87
   H+ + Malonyl-[acyl-carrier protein] → Acetyl-ACP + CO2  (cytosol)
   Genes: WP_014564299.1 or WP_054607628.1

Subsystem: Membrane Lipid Metabolism